AGORA2 Enterococcus faecalis B1138: Plant polysaccharide degradation
Organism: Enterococcus faecalis B1138
3 reactions.

reaction | equation | compartment | EC | gene rule | PMID
KESTOASEe: Beta-2-1 fructan degradation, extracellular | 2 H2O + Kestose (2 fru, 1 glc inulin-type fructo-oligosaccharide) -> 2 D-Fructose + D-glucose | extracellular space | 3.2.1.65 | - | -
KESTOPTASEe: Beta-2-1 fructan degradation, extracellular | 4 H2O + Kestopentaose (4 fru, 1 glc inulin-type fructo-oligosaccharide) -> 4 D-Fructose + D-glucose | extracellular space | 3.2.1.65 | - | -
KESTOTTRASEe: Beta-2-1 fructan degradation, extracellular | 3 H2O + Kestotetraose (3 fru, 1 glc inulin-type fructo-oligosaccharide) -> 3 D-Fructose + D-glucose | extracellular space | 3.2.1.65 | - | -